One subsystem of OSuccModel (HelgeMonsson/MasterThesis), a genome-scale metabolic model of Escherichia coli str. K-12 substr. MG1655: 14 reactions and 22 genes.
The model file names no subsystems; reactions are grouped by the subsystem or pathway that their identifiers have in BiGG, VMH, KEGG or MetaCyc, so a group may be only a fragment of its pathway.

1. Fumarate reductase, EC 1.3.99.1
   2-Demethylmenaquinol 8 + Fumarate => 2-Demethylmenaquinone 8 + Succinate  (cytosol)
   Genes: frdC [b4152] and frdD [b4151] and frdB [b4153] and frdA [b4154]

2. Succinyl-CoA synthetase (ADP-forming), EC 6.2.1.5
   ATP + Coenzyme A + Succinate <=> ADP + Phosphate + Succinyl-CoA  (cytosol)
   Genes: sucD [b0729] and sucC [b0728]

3. Fumarase, EC 4.2.1.2
   Fumarate + H2O <=> L-Malate  (cytosol)
   Genes: fumA [b1612] or fumB [b4122] or fumC [b1611]

4. Malate dehydrogenase, EC 1.1.1.299, 1.1.1.37
   L-Malate + Nicotinamide adenine dinucleotide <=> H+ + Nicotinamide adenine dinucleotide - reduced + Oxaloacetate  (cytosol)
   Genes: mdh [b3236]

5. Citrate synthase, EC 2.3.3.1, 2.3.3.16, 2.3.3.3
   Acetyl-CoA + H2O + Oxaloacetate => Citrate + Coenzyme A + H+  (cytosol)
   Genes: gltA [b0720]

6. Aconitase (half-reaction A, Citrate hydro-lyase), EC 4.2.1.3
   Citrate <=> Cis-Aconitate + H2O  (cytosol)
   Genes: acnB [b0118] or acnA [b1276]

7. Aconitase (half-reaction B, Isocitrate hydro-lyase), EC 4.2.1.3
   Cis-Aconitate + H2O <=> Isocitrate  (cytosol)
   Genes: acnB [b0118] or acnA [b1276]

8. Isocitrate dehydrogenase (NADP), EC 1.1.1.42
   Isocitrate + Nicotinamide adenine dinucleotide phosphate <=> 2-Oxoglutarate + CO2 + Nicotinamide adenine dinucleotide phosphate - reduced  (cytosol)
   Genes: icd [b1136]

9. 2-Oxogluterate dehydrogenase, EC 1.2.1.52, 1.2.4.2, 1.8.1.4
   2-Oxoglutarate + Coenzyme A + Nicotinamide adenine dinucleotide => CO2 + Nicotinamide adenine dinucleotide - reduced + Succinyl-CoA  (cytosol)
   Genes: sucB [b0727] and lpd [b0116] and sucA [b0726]

10. Citrate lyase, EC 4.1.3.6
   Citrate => Acetate + Oxaloacetate  (cytosol)
   Genes: citX [b0614] and citD [b0617] and citE [b0616] and citF [b0615]

11. Malate dehydrogenase (ubiquinone 8 as acceptor)
   L-Malate + Ubiquinone-8 => Oxaloacetate + Ubiquinol-8  (cytosol)
   Genes: mqo [b2210]

12. Malate dehydrogenase (menaquinone 8 as acceptor)
   L-Malate + Menaquinone 8 => Menaquinol 8 + Oxaloacetate  (cytosol)
   Genes: mqo [b2210]

13. Fumarate reductase
   Fumarate + Menaquinol 8 => Menaquinone 8 + Succinate  (cytosol)
   Genes: frdC [b4152] and frdD [b4151] and frdB [b4153] and frdA [b4154]

14. Malate oxidase, EC 1.1.5.4
   L-Malate + O2 => Hydrogen peroxide + Oxaloacetate  (cytosol)

Genes: acnB, acnA, sucB, lpd, sucA, citX, citD, citE, citF, gltA, frdC, frdD, frdB, frdA, fumA, fumB, fumC, icd, mdh, mqo, sucD, sucC

Subsystem: Citric Acid Cycle